Path2Models BMID000000142339: Taurine and hypotaurine metabolism
Organism: Mycobacterium canettii CIPT 140070017
8 reactions and 11 genes.
The model assigns no subsystems; reactions are grouped by the KEGG pathway of their KEGG reaction, so a group may be only a fragment of its pathway. Arrows are two-way because the pipeline did not curate directions.

- H2O + L-alanine zwitterion + NAD(+) <=> H(+) + NADH(2-) + NH4(+) + pyruvate in the intracellular. L-Alanine:NAD+ oxidoreductase (deaminating) (EC 1.4.1.1), encoded by BN45_51167 or BN45_10371. KEGG R00396.
- H2O + NAD(+) + L-glutamate <=> H(+) + NADH(2-) + NH4(+) + 2-oxoglutarate in the intracellular. L-glutamate:NAD+ oxidoreductase (deaminating) (EC 1.4.1.2, 1.4.1.3, 1.4.1.4), encoded by BN45_50860 or BN45_110234 or BN45_110235. KEGG R00243.
- CO(2) + ammonioacetaldehyde + succinate(2-) + HSO(3)(-) <=> 2-oxoglutarate + taurine + dioxygen in the intracellular. Taurine, 2-oxoglutarate:O2 oxidoreductase (sulfite-forming) (EC 1.14.11.17), encoded by BN45_70051. KEGG R05320.
- H(+) + L-cysteate(1-) <=> CO(2) + taurine in the intracellular. 3-Sulfo-L-alanine carboxy-lyase (taurine-forming) (EC 4.1.1.-, 4.1.1.15, 4.1.1.29), encoded by BN45_70088. KEGG R01682.
- H(+) + 3-sulfino-L-alanine <=> CO(2) + hypotaurine zwitterion in the intracellular. 3-Sulfino-L-alanine carboxy-lyase (EC 4.1.1.15, 4.1.1.29), encoded by BN45_70088. KEGG R02466.
- taurine + (5-L-Glutamyl)-peptide <=> a peptide + 5-Glutamyl-taurine in the intracellular. (5-L-glutamyl)-peptide:taurine 5-glutamyltransferase (EC 2.3.2.2), encoded by BN45_20042 or BN45_50767. KEGG R01687.
- CoA + acetyl phosphate(2-) <=> acetyl-CoA(4-) + phosphate in the intracellular. acetyl-CoA:phosphate acetyltransferase (EC 2.3.1.8), encoded by BN45_10446. KEGG R00230.
- acetyl phosphate(2-) + ADP <=> acetate + ATP in the intracellular. ATP:acetate phosphotransferase (EC 2.7.2.1, 2.7.2.15), encoded by BN45_10447. KEGG R00315.